# Carbon metabolism - Rhodovulum sulfidophilum
KEGG pathway rsu01200
Organism: Rhodovulum sulfidophilum (Prokaryotes > Bacteria > Alphaproteobacteria > Rhodovulum)
Projected from a reference pathway through KEGG orthologs, so not all of it need apply to this organism.
Class: Pathway map

Ethylmalonyl pathway (module M00373, complete in this genome):
(1) Acetyl-CoA <=> Acetoacetyl-CoA. 2 Acetyl-CoA <=> CoA + Acetoacetyl-CoA (R00238, EC 2.3.1.9). Catalysed by acetyl-CoA C-acetyltransferase: NHU_01235, NHU_01517, NHU_02822, NHU_03346, bktB (NHU_04300), phbA (NHU_04472).
(2) Acetoacetyl-CoA <=> (R)-3-Hydroxybutanoyl-CoA. (R)-3-Hydroxybutanoyl-CoA + NADP+ <=> Acetoacetyl-CoA + NADPH + H+ (R01977, EC 1.1.1.36). Catalysed by acetoacetyl-CoA reductase: phbB (NHU_02823).
(3) (R)-3-Hydroxybutanoyl-CoA <=> Crotonoyl-CoA. (R)-3-Hydroxybutanoyl-CoA <=> Crotonoyl-CoA + H2O (R03027, EC 4.2.1.55). Catalysed by 3-hydroxybutyryl-CoA dehydratase: NHU_00311, NHU_03705, NHU_03706.
(4) Crotonoyl-CoA => (2S)-Ethylmalonyl-CoA. (2S)-Ethylmalonyl-CoA + NADP+ <=> Crotonoyl-CoA + CO2 + NADPH + H+ (R09291, EC 1.3.1.85). Catalysed by crotonyl-CoA carboxylase/reductase: NHU_00739.
(5) (2S)-Ethylmalonyl-CoA <=> (2R)-Ethylmalonyl-CoA (R09979, EC 5.1.99.1). Catalysed by methylmalonyl-CoA/ethylmalonyl-CoA epimerase: NHU_02854.
(6) (2R)-Ethylmalonyl-CoA <=> (2S)-Methylsuccinyl-CoA (R09292, EC 5.4.99.63). Catalysed by ethylmalonyl-CoA mutase: NHU_00738.
(7) (2S)-Methylsuccinyl-CoA => 2-Methylfumaryl-CoA. (2S)-Methylsuccinyl-CoA + Electron-transferring flavoprotein <=> 2-Methylfumaryl-CoA + Reduced electron-transferring flavoprotein (R09293, EC 1.3.8.12). Catalysed by (2S)-methylsuccinyl-CoA dehydrogenase: NHU_01021.
(8) 2-Methylfumaryl-CoA <=> L-erythro-3-Methylmalyl-CoA. L-erythro-3-Methylmalyl-CoA <=> 2-Methylfumaryl-CoA + H2O (R05076, EC 4.2.1.148). Catalysed by 2-methylfumaryl-CoA hydratase: maoC (NHU_00727).
(9) L-erythro-3-Methylmalyl-CoA <=> Propanoyl-CoA + Glyoxylate. Propanoyl-CoA + Glyoxylate <=> L-erythro-3-Methylmalyl-CoA (R00934, EC 4.1.3.24). Catalysed by malyl-CoA/(S)-citramalyl-CoA lyase: NHU_02809.
(10) Glyoxylate <=> L-Malyl-CoA. L-Malyl-CoA <=> Acetyl-CoA + Glyoxylate (R00473, EC 4.1.3.24). Catalysed by malyl-CoA/(S)-citramalyl-CoA lyase: NHU_02809.
(11) L-Malyl-CoA => (S)-Malate. L-Malyl-CoA + H2O <=> (S)-Malate + CoA (R10612, EC 3.1.2.30). Catalysed by (3S)-malyl-CoA thioesterase: citE (NHU_00724).
(12) From the product of step 9: Propanoyl-CoA => (S)-Methylmalonyl-CoA. ATP + Propanoyl-CoA + HCO3- <=> ADP + Orthophosphate + (S)-Methylmalonyl-CoA (R01859, EC 6.4.1.3). Catalysed by propionyl-CoA carboxylase alpha subunit: pccA (NHU_01847); propionyl-CoA carboxylase beta subunit: NHU_01841.
(13) (S)-Methylmalonyl-CoA => (R)-Methylmalonyl-CoA. (R)-Methylmalonyl-CoA <=> (S)-Methylmalonyl-CoA (R02765, EC 5.1.99.1). Catalysed by methylmalonyl-CoA/ethylmalonyl-CoA epimerase: NHU_02854.
(14) (R)-Methylmalonyl-CoA <=> Succinyl-CoA (R00833, EC 5.4.99.2). Catalysed by methylmalonyl-CoA mutase: bhbA (NHU_01850).

Reductive pentose phosphate cycle (Calvin cycle) (module M00165, complete in this genome):
(1) CO2 + D-Ribulose 1,5-bisphosphate => 3-Phospho-D-glycerate. D-Ribulose 1,5-bisphosphate + CO2 + H2O <=> 2 3-Phospho-D-glycerate (R00024, EC 4.1.1.39). Catalysed by ribulose-bisphosphate carboxylase large chain: NHU_01392, rbcL (NHU_03441); ribulose-bisphosphate carboxylase small chain: cbbS (NHU_03442).
(2) 3-Phospho-D-glycerate <=> 3-Phospho-D-glyceroyl phosphate. ATP + 3-Phospho-D-glycerate <=> ADP + 3-Phospho-D-glyceroyl phosphate (R01512, EC 2.7.2.3). Catalysed by phosphoglycerate kinase: pgk (NHU_01394), pgk (NHU_02741).
(3) 3-Phospho-D-glyceroyl phosphate <=> D-Glyceraldehyde 3-phosphate. D-Glyceraldehyde 3-phosphate + Orthophosphate + NAD+ <=> 3-Phospho-D-glyceroyl phosphate + NADH + H+ (R01061, EC 1.2.1.12). Catalysed by glyceraldehyde 3-phosphate dehydrogenase (phosphorylating): gap1 (NHU_01395).
(4) D-Glyceraldehyde 3-phosphate <=> Glycerone phosphate (R01015, EC 5.3.1.1). Catalysed by triosephosphate isomerase (TIM): tpiA (NHU_02146).
(5) D-Glyceraldehyde 3-phosphate + Glycerone phosphate <=> D-Fructose 1,6-bisphosphate. D-Fructose 1,6-bisphosphate <=> Glycerone phosphate + D-Glyceraldehyde 3-phosphate (R01068, EC 4.1.2.13). Catalysed by fructose-bisphosphate aldolase, class II: NHU_01393.
(6) D-Fructose 1,6-bisphosphate => D-Fructose 6-phosphate. D-Fructose 1,6-bisphosphate + H2O <=> D-Fructose 6-phosphate + Orthophosphate (R00762, EC 3.1.3.11). Catalysed by fructose-1,6-bisphosphatase I: NHU_01398; fructose-1,6-bisphosphatase II / sedoheptulose-1,7-bisphosphatase: glpX (NHU_00465).
(7) D-Fructose 6-phosphate + D-Glyceraldehyde 3-phosphate <=> D-Erythrose 4-phosphate + D-Xylulose 5-phosphate (R01067, EC 2.2.1.1). Catalysed by transketolase: tkt1 (NHU_01396).
(8) D-Erythrose 4-phosphate + Glycerone phosphate => Sedoheptulose 1,7-bisphosphate. Sedoheptulose 1,7-bisphosphate <=> Glycerone phosphate + D-Erythrose 4-phosphate (R01829, EC 4.1.2.13). Catalysed by fructose-bisphosphate aldolase, class II: NHU_01393.
(9) From the product of step 7: D-Erythrose 4-phosphate + D-Fructose 6-phosphate <=> Sedoheptulose 7-phosphate + D-Glyceraldehyde 3-phosphate. Sedoheptulose 7-phosphate + D-Glyceraldehyde 3-phosphate <=> D-Erythrose 4-phosphate + D-Fructose 6-phosphate (R08575, EC 2.2.1.2). Catalysed by transaldolase: tal (NHU_01122).
(10) From the product of step 8: Sedoheptulose 1,7-bisphosphate => Sedoheptulose 7-phosphate. Sedoheptulose 1,7-bisphosphate + H2O <=> Sedoheptulose 7-phosphate + Orthophosphate (R01845, EC 3.1.3.11, 3.1.3.37). Catalysed by fructose-1,6-bisphosphatase II / sedoheptulose-1,7-bisphosphatase: glpX.
(11) Sedoheptulose 7-phosphate + D-Glyceraldehyde 3-phosphate <=> D-Ribose 5-phosphate + D-Xylulose 5-phosphate (R01641, EC 2.2.1.1). Catalysed by transketolase: tkt1.
(12) D-Ribose 5-phosphate <=> D-Ribulose 5-phosphate (R01056, EC 5.3.1.6). Catalysed by ribose 5-phosphate isomerase A: rpiA (NHU_03161).
(13) From the product of step 11: D-Xylulose 5-phosphate <=> D-Ribulose 5-phosphate. D-Ribulose 5-phosphate <=> D-Xylulose 5-phosphate (R01529, EC 5.1.3.1). Catalysed by ribulose-phosphate 3-epimerase: rpe (NHU_01391).
(14) D-Ribulose 5-phosphate => D-Ribulose 1,5-bisphosphate. ATP + D-Ribulose 5-phosphate <=> ADP + D-Ribulose 1,5-bisphosphate (R01523, EC 2.7.1.19). Catalysed by phosphoribulokinase: cbbP2 (NHU_01397).

Glycolysis (Embden-Meyerhof pathway), glucose => pyruvate (module M00001, complete in this genome):
(1) alpha-D-Glucose => alpha-D-Glucose 6-phosphate. ATP + alpha-D-Glucose <=> ADP + alpha-D-Glucose 6-phosphate (R01786, EC 2.7.1.2). Catalysed by glucokinase: NHU_01890.
(2) alpha-D-Glucose 6-phosphate <=> D-Fructose 6-phosphate (R13199, EC 5.3.1.9). Catalysed by glucose-6-phosphate isomerase: pgi (NHU_01460).
(3) D-Fructose 6-phosphate => D-Fructose 1,6-bisphosphate. ATP + D-Fructose 6-phosphate <=> ADP + D-Fructose 1,6-bisphosphate (R00756, EC 2.7.1.11). Catalysed by 6-phosphofructokinase 2: NHU_01133.
(4) D-Fructose 1,6-bisphosphate <=> Glycerone phosphate + D-Glyceraldehyde 3-phosphate. Reaction R01068 (NHU_01393), as in step 5 of module M00165.
(5) Glycerone phosphate <=> D-Glyceraldehyde 3-phosphate. Reaction R01015 (tpiA), as in step 4 of module M00165.
(6) D-Glyceraldehyde 3-phosphate <=> 3-Phospho-D-glyceroyl phosphate. Reaction R01061 (gap1), as in step 3 of module M00165.
(7) 3-Phospho-D-glyceroyl phosphate <=> 3-Phospho-D-glycerate. Reaction R01512 (pgk), as in step 2 of module M00165.
(8) 3-Phospho-D-glycerate <=> 2-Phospho-D-glycerate. 2-Phospho-D-glycerate <=> 3-Phospho-D-glycerate (R01518, EC 5.4.2.12). Catalysed by 2,3-bisphosphoglycerate-independent phosphoglycerate mutase: gpmI (NHU_03760).
(9) 2-Phospho-D-glycerate <=> Phosphoenolpyruvate. 2-Phospho-D-glycerate <=> Phosphoenolpyruvate + H2O (R00658, EC 4.2.1.11). Catalysed by enolase 1/2/3: eno (NHU_02734).
(10) Phosphoenolpyruvate => Pyruvate. ATP + Pyruvate <=> ADP + Phosphoenolpyruvate (R00200, EC 2.7.1.40). Catalysed by pyruvate kinase: pykA (NHU_02798).

Citrate cycle (TCA cycle, Krebs cycle) (module M00009, complete in this genome):
(1) Acetyl-CoA + Oxaloacetate <=> Citrate. Citrate + CoA <=> Acetyl-CoA + H2O + Oxaloacetate (R00351, EC 2.3.3.1, 2.3.3.5). Catalysed by citrate synthase: gltA (NHU_02428); 2-methylcitrate synthase: prpC (NHU_03664).
(2) Citrate => Isocitrate. Citrate <=> cis-Aconitate + H2O (R01325, EC 4.2.1.3). Catalysed by aconitate hydratase A / 2-methylisocitrate dehydratase: NHU_02943. Then: Isocitrate <=> cis-Aconitate + H2O (R01900, EC 4.2.1.3). Catalysed by aconitate hydratase A / 2-methylisocitrate dehydratase: NHU_02943. Alternatively: Citrate <=> Isocitrate (R01324, EC 4.2.1.3). Catalysed by aconitate hydratase A / 2-methylisocitrate dehydratase: NHU_02943.
(3) Isocitrate => 2-Oxoglutarate. Isocitrate + NADP+ <=> Oxalosuccinate + NADPH + H+ (R01899, EC 1.1.1.42). Catalysed by isocitrate dehydrogenase: NHU_02402. Then: Oxalosuccinate <=> 2-Oxoglutarate + CO2 (R00268, EC 1.1.1.42). Catalysed by isocitrate dehydrogenase: NHU_02402. Alternatively: Isocitrate + NADP+ <=> 2-Oxoglutarate + CO2 + NADPH + H+ (R00267, EC 1.1.1.42). Catalysed by isocitrate dehydrogenase: NHU_02402.
(4) 2-Oxoglutarate + Enzyme N6-(lipoyl)lysine => [Dihydrolipoyllysine-residue succinyltransferase] S-succinyldihydrolipoyllysine. 2-Oxoglutarate + Thiamin diphosphate <=> 3-Carboxy-1-hydroxypropyl-ThPP + CO2 (R00621, EC 1.2.4.2). Catalysed by 2-oxoglutarate dehydrogenase E1 component: sucA (NHU_03236). Then: 3-Carboxy-1-hydroxypropyl-ThPP + Enzyme N6-(lipoyl)lysine <=> [Dihydrolipoyllysine-residue succinyltransferase] S-succinyldihydrolipoyllysine + Thiamin diphosphate (R03316, EC 1.2.4.2). Catalysed by 2-oxoglutarate dehydrogenase E1 component: sucA. Alternatively: 2-Oxoglutarate + Enzyme N6-(lipoyl)lysine <=> [Dihydrolipoyllysine-residue succinyltransferase] S-succinyldihydrolipoyllysine + CO2 (R01700, EC 1.2.4.2). Catalysed by 2-oxoglutarate dehydrogenase E1 component: sucA.
(5) [Dihydrolipoyllysine-residue succinyltransferase] S-succinyldihydrolipoyllysine => Succinyl-CoA + Enzyme N6-(dihydrolipoyl)lysine. Succinyl-CoA + Enzyme N6-(dihydrolipoyl)lysine <=> CoA + [Dihydrolipoyllysine-residue succinyltransferase] S-succinyldihydrolipoyllysine (R02570, EC 2.3.1.61). Catalysed by 2-oxoglutarate dehydrogenase E2 component (dihydrolipoamide succinyltransferase): sucB (NHU_03237).
(6) Enzyme N6-(dihydrolipoyl)lysine => Enzyme N6-(lipoyl)lysine. Enzyme N6-(dihydrolipoyl)lysine + NAD+ <=> Enzyme N6-(lipoyl)lysine + NADH + H+ (R07618, EC 1.8.1.4). Catalysed by dihydrolipoyl dehydrogenase: NHU_02181, lpd2 (NHU_03240).
(7) Succinyl-CoA <=> Succinate. ATP + Succinate + CoA <=> ADP + Orthophosphate + Succinyl-CoA (R00405, EC 6.2.1.5). Catalysed by succinyl-CoA synthetase alpha subunit: NHU_03234; succinyl-CoA synthetase beta subunit: NHU_03233. Alternatively: Succinyl-CoA + Acetate <=> Acetyl-CoA + Succinate (R10343, EC 2.8.3.18). Catalysed by succinyl-CoA:acetate CoA-transferase: NHU_01035.
(8) Succinate <=> Fumarate. Quinone + Succinate <=> Hydroquinone + Fumarate (R02164, EC 1.3.5.1). Catalysed by succinate dehydrogenase flavoprotein subunit: sdhA (NHU_00731); succinate dehydrogenase iron-sulfur subunit: sdhB (NHU_00734); succinate dehydrogenase cytochrome b subunit: sdhC (NHU_00729); succinate dehydrogenase membrane anchor subunit: NHU_00730.
(9) Fumarate <=> (S)-Malate. (S)-Malate <=> Fumarate + H2O (R01082, EC 4.2.1.2). Catalysed by fumarate hydratase, class II: fumC (NHU_03153).
(10) (S)-Malate <=> Oxaloacetate. (S)-Malate + NAD+ <=> Oxaloacetate + NADH + H+ (R00342, EC 1.1.1.37). Catalysed by malate dehydrogenase: mdh (NHU_00721).

Glyoxylate cycle (module M00012, complete in this genome):
(1) Acetyl-CoA + Oxaloacetate <=> Citrate. Reaction R00351 (gltA, prpC), as in step 1 of module M00009.
(2) Citrate => cis-Aconitate. Reaction R01325 (NHU_02943), as in step 2 of module M00009.
(3) cis-Aconitate => Isocitrate. Reaction R01900 (NHU_02943), as in step 2 of module M00009.
(4) Isocitrate => Glyoxylate. Isocitrate <=> Succinate + Glyoxylate (R00479, EC 4.1.3.1). Catalysed by isocitrate/methylisocitrate lyase: aceA (NHU_04486).
(5) Acetyl-CoA + Glyoxylate => (S)-Malate. (S)-Malate + CoA <=> Acetyl-CoA + H2O + Glyoxylate (R00472, EC 2.3.3.9). Catalysed by malate synthase: NHU_00703, NHU_04487. Alternatively: Reaction R00473 (NHU_02809), as in step 10 of module M00373. Then: Reaction R10612 (citE), as in step 11 of module M00373.
(6) (S)-Malate <=> Oxaloacetate. Reaction R00342 (mdh), as in step 10 of module M00009.

Methylcitrate cycle (module M00982, complete in this genome):
(1) Oxaloacetate + Propanoyl-CoA <=> 2-Methylcitrate. 2-Methylcitrate + CoA <=> Propanoyl-CoA + Oxaloacetate + H2O (R00931, EC 2.3.3.5). Catalysed by 2-methylcitrate synthase: prpC.
(2) 2-Methylcitrate => 2-Methyl-trans-aconitate. Reaction R11263. No gene is listed for this step.
(3) 2-Methyl-trans-aconitate => (Z)-But-2-ene-1,2,3-tricarboxylate. Reaction R11264. No gene is listed for this step.
Alternative to steps 2-3: 2-Methylcitrate => (Z)-But-2-ene-1,2,3-tricarboxylate. 2-Methylcitrate <=> (Z)-But-2-ene-1,2,3-tricarboxylate + H2O (R04424, EC 4.2.1.79). Catalysed by 2-methylcitrate dehydratase: NHU_03663.
(4) (Z)-But-2-ene-1,2,3-tricarboxylate <=> (2S,3R)-3-Hydroxybutane-1,2,3-tricarboxylate. (2S,3R)-3-Hydroxybutane-1,2,3-tricarboxylate <=> (Z)-But-2-ene-1,2,3-tricarboxylate + H2O (R04425, EC 4.2.1.99). Catalysed by aconitate hydratase A / 2-methylisocitrate dehydratase: NHU_02943.
(5) (2S,3R)-3-Hydroxybutane-1,2,3-tricarboxylate <=> Succinate. (2S,3R)-3-Hydroxybutane-1,2,3-tricarboxylate <=> Pyruvate + Succinate (R00409, EC 4.1.3.30). Catalysed by isocitrate/methylisocitrate lyase: aceA; methylisocitrate lyase: NHU_03665.
(6) Succinate <=> Fumarate. Reaction R02164 (sdhA, sdhB, sdhC, NHU_00730), as in step 8 of module M00009.
(7) Fumarate <=> (S)-Malate. Reaction R01082 (fumC), as in step 9 of module M00009.
(8) (S)-Malate <=> Oxaloacetate. Reaction R00342 (mdh), as in step 10 of module M00009.

Entner-Doudoroff pathway, glucose-6P => glyceraldehyde-3P + pyruvate (module M00008, complete in this genome):
(1) beta-D-Glucose 6-phosphate => D-Glucono-1,5-lactone 6-phosphate. beta-D-Glucose 6-phosphate + NADP+ <=> D-Glucono-1,5-lactone 6-phosphate + NADPH + H+ (R02736, EC 1.1.1.363, 1.1.1.49). Catalysed by glucose-6-phosphate 1-dehydrogenase: zwf-1 (NHU_01458).
(2) D-Glucono-1,5-lactone 6-phosphate => 6-Phospho-D-gluconate. D-Glucono-1,5-lactone 6-phosphate + H2O <=> 6-Phospho-D-gluconate (R02035, EC 3.1.1.31). Catalysed by 6-phosphogluconolactonase: pgl (NHU_01459).
(3) 6-Phospho-D-gluconate => 2-Dehydro-3-deoxy-6-phospho-D-gluconate. 6-Phospho-D-gluconate <=> 2-Dehydro-3-deoxy-6-phospho-D-gluconate + H2O (R02036, EC 4.2.1.12). Catalysed by phosphogluconate dehydratase: NHU_01731.
(4) 2-Dehydro-3-deoxy-6-phospho-D-gluconate <=> D-Glyceraldehyde 3-phosphate + Pyruvate (R05605, EC 4.1.2.14). Catalysed by 2-dehydro-3-deoxyphosphogluconate aldolase / (4S)-4-hydroxy-2-oxoglutarate aldolase: NHU_01730.

Glycine cleavage system (module M00621, complete in this genome):
(1) Glycine + Lipoylprotein <=> [Protein]-S8-aminomethyldihydrolipoyllysine + CO2 (R03425, EC 1.4.4.2). Catalysed by glycine cleavage system P protein (glycine dehydrogenase): NHU_01142.
(2) [Protein]-S8-aminomethyldihydrolipoyllysine + Tetrahydrofolate <=> Dihydrolipoylprotein + 5,10-Methylenetetrahydrofolate + Ammonia (R04125, EC 2.1.2.10). Catalysed by glycine cleavage system T protein (aminomethyltransferase): NHU_01140.
(3) Dihydrolipoylprotein => Lipoylprotein. Dihydrolipoylprotein + NAD+ <=> Lipoylprotein + NADH + H+ (R03815, EC 1.8.1.4). Catalysed by dihydrolipoyl dehydrogenase: NHU_02181, lpd2.
(4) From the substrate of step 2: Glycine + Tetrahydrofolate => Ammonia + 5,10-Methylenetetrahydrofolate. Glycine + Tetrahydrofolate + NAD+ <=> 5,10-Methylenetetrahydrofolate + Ammonia + CO2 + NADH + H+ (R01221, EC 1.4.1.27). Catalysed by glycine cleavage system P protein (glycine dehydrogenase): NHU_01142; dihydrolipoyl dehydrogenase: NHU_02181, lpd2; glycine cleavage system T protein (aminomethyltransferase): NHU_01140; glycine cleavage system H protein: NHU_01141.

Serine biosynthesis, glycerate-3P => serine (module M00020, complete in this genome):
(1) 3-Phospho-D-glycerate => 3-Phosphonooxypyruvate. 3-Phospho-D-glycerate + NAD+ <=> 3-Phosphonooxypyruvate + NADH + H+ (R01513, EC 1.1.1.95). Catalysed by D-3-phosphoglycerate dehydrogenase / 2-oxoglutarate reductase: NHU_00394, serA (NHU_03829).
(2) 3-Phosphonooxypyruvate => O-Phospho-L-serine. O-Phospho-L-serine + 2-Oxoglutarate <=> 3-Phosphonooxypyruvate + L-Glutamate (R04173, EC 2.6.1.52). Catalysed by phosphoserine aminotransferase: NHU_03830.
(3) O-Phospho-L-serine => L-Serine. O-Phospho-L-serine + H2O <=> L-Serine + Orthophosphate (R00582, EC 3.1.3.3). Catalysed by phosphoserine phosphatase: NHU_04312.

Cysteine biosynthesis, serine => cysteine (module M00021, complete in this genome):
(1) L-Serine => O-Acetyl-L-serine. L-Serine + Acetyl-CoA <=> O-Acetyl-L-serine + CoA (R00586, EC 2.3.1.30). Catalysed by serine O-acetyltransferase: NHU_00621, NHU_02746.
(2) O-Acetyl-L-serine + Hydrogen sulfide => L-Cysteine. O-Acetyl-L-serine + Hydrogen sulfide <=> L-Cysteine + Acetate (R00897, EC 2.5.1.47). Catalysed by cysteine synthase: NHU_02555, cysK (NHU_02807).

Phosphate acetyltransferase-acetate kinase pathway, acetyl-CoA => acetate (module M00579, complete in this genome):
(1) Acetyl-CoA <=> Acetyl phosphate. Acetyl-CoA + Orthophosphate <=> CoA + Acetyl phosphate (R00230, EC 2.3.1.8). Catalysed by putative phosphotransacetylase: pduL (NHU_00549).
(2) Acetyl phosphate <=> Acetate. ATP + Acetate <=> ADP + Acetyl phosphate (R00315, EC 2.7.2.1). Catalysed by acetate kinase: ackA2 (NHU_00557), ackA (NHU_02769).

CAM (Crassulacean acid metabolism), light (module M00169, complete in this genome):
(1) (S)-Malate <=> Pyruvate + CO2. (S)-Malate + NADP+ <=> Pyruvate + CO2 + NADPH + H+ (R00216, EC 1.1.1.40). Catalysed by malate dehydrogenase (oxaloacetate-decarboxylating)(NADP+): NHU_04031.
(2) Pyruvate => Phosphoenolpyruvate. ATP + Pyruvate + Orthophosphate <=> AMP + Phosphoenolpyruvate + Diphosphate (R00206, EC 2.7.9.1). Catalysed by pyruvate, orthophosphate dikinase: ppdK (NHU_00979).

3-Hydroxypropionate bi-cycle (module M00376, partly present):
(1) Acetyl-CoA => Malonyl-CoA. ATP + Acetyl-CoA + HCO3- <=> ADP + Orthophosphate + Malonyl-CoA (R00742, EC 6.4.1.2). Catalysed by acetyl-CoA carboxylase, biotin carboxylase subunit: accC (NHU_03022); acetyl-CoA carboxylase carboxyl transferase subunit alpha: NHU_02806; acetyl-CoA carboxylase carboxyl transferase subunit beta: accD (NHU_03917); acetyl-CoA carboxylase biotin carboxyl carrier protein: accB (NHU_03021).
(2) Malonyl-CoA => 3-Oxopropanoate. Reaction R00740. No gene is listed for this step.
(3) 3-Oxopropanoate => 3-Hydroxypropanoate. Reaction R09289. No gene is listed for this step.
(4) 3-Hydroxypropanoate => 3-Hydroxypropionyl-CoA. Reaction R09286. No gene is listed for this step.
(5) 3-Hydroxypropionyl-CoA => Propenoyl-CoA. 3-Hydroxypropionyl-CoA <=> Propenoyl-CoA + H2O (R03045, EC 4.2.1.17). Catalysed by 3-hydroxyacyl-CoA dehydrogenase / enoyl-CoA hydratase / 3-hydroxybutyryl-CoA epimerase: fadJ (NHU_01234).
(6) Propenoyl-CoA => Propanoyl-CoA. Reaction R00919. No gene is listed for this step.
(7) Propanoyl-CoA => (S)-Methylmalonyl-CoA. Reaction R01859 (pccA, NHU_01841), as in step 12 of module M00373.
(8) (S)-Methylmalonyl-CoA => (R)-Methylmalonyl-CoA. Reaction R02765 (NHU_02854), as in step 13 of module M00373.
(9) (R)-Methylmalonyl-CoA => Succinyl-CoA. Reaction R00833 (bhbA), as in step 14 of module M00373.
(10) Succinyl-CoA <=> Succinate. Reaction R00406. No gene is listed for this step.
(11) Succinate <=> Fumarate. Reaction R02164 (sdhA, sdhB, sdhC, NHU_00730), as in step 8 of module M00009.
(12) Fumarate <=> (S)-Malate. Reaction R01082 (fumC), as in step 9 of module M00009.
(13) (S)-Malate <=> L-Malyl-CoA. Reaction R00406. No gene is listed for this step.
(14) L-Malyl-CoA <=> Acetyl-CoA + Glyoxylate. Reaction R00473 (NHU_02809), as in step 10 of module M00373.
(15) From the product of step 6: Propanoyl-CoA <=> L-erythro-3-Methylmalyl-CoA. Reaction R00934 (NHU_02809), as in step 9 of module M00373.
(16) L-erythro-3-Methylmalyl-CoA <=> 2-Methylfumaryl-CoA. Reaction R05076 (maoC), as in step 8 of module M00373.
(17) 2-Methylfumaryl-CoA => 3-Methylfumaryl-CoA. Reaction R09283. No gene is listed for this step.
(18) 3-Methylfumaryl-CoA => (3S)-Citramalyl-CoA. 3-Methylfumaryl-CoA + H2O <=> (3S)-Citramalyl-CoA (R09282, EC 4.2.1.153). Catalysed by 3-methylfumaryl-CoA hydratase: NHU_02252, NHU_03858.
(19) (3S)-Citramalyl-CoA <=> Acetyl-CoA + Pyruvate (R00237, EC 4.1.3.25). Catalysed by malyl-CoA/(S)-citramalyl-CoA lyase: NHU_02809.

Formaldehyde assimilation, serine pathway (module M00346, partly present):
(1) Glycine => L-Serine. 5,10-Methylenetetrahydrofolate + Glycine + H2O <=> Tetrahydrofolate + L-Serine (R00945, EC 2.1.2.1). Catalysed by glycine hydroxymethyltransferase: glyA (NHU_01220).
(2) L-Serine => Hydroxypyruvate. L-Serine + Glyoxylate <=> Hydroxypyruvate + Glycine (R00588, EC 2.6.1.45). Catalysed by alanine-glyoxylate transaminase / serine-glyoxylate transaminase / serine-pyruvate transaminase: NHU_00509.
(3) Hydroxypyruvate => D-Glycerate. Reaction R01388. No gene is listed for this step.
(4) D-Glycerate => 2-Phospho-D-glycerate. D-Glycerate + ATP <=> 2-Phospho-D-glycerate + ADP (R08572, EC 2.7.1.165). Catalysed by glycerate 2-kinase: NHU_00524, NHU_01531.
(5) 2-Phospho-D-glycerate <=> Phosphoenolpyruvate. Reaction R00658 (eno), as in step 9 of module M00001.
(6) Phosphoenolpyruvate => Oxaloacetate. Reaction R00345. No gene is listed for this step.
(7) Oxaloacetate <=> (S)-Malate. Reaction R00342 (mdh), as in step 10 of module M00009.
(8) (S)-Malate => L-Malyl-CoA. Reaction R01256. No gene is listed for this step.
(9) L-Malyl-CoA <=> Glyoxylate. Reaction R00473 (NHU_02809), as in step 10 of module M00373.
(10) Glyoxylate => Glycine. Reaction R00588 (NHU_00509), as in step 2 of module M00346.

Photorespiration (module M00532, partly present):
(1) D-Ribulose 1,5-bisphosphate => 2-Phosphoglycolate + 3-Phospho-D-glycerate. D-Ribulose 1,5-bisphosphate + Oxygen <=> 3-Phospho-D-glycerate + 2-Phosphoglycolate (R03140, EC 4.1.1.39). Catalysed by ribulose-bisphosphate carboxylase large chain: NHU_01392, rbcL; ribulose-bisphosphate carboxylase small chain: cbbS.
(2) 2-Phosphoglycolate => Glycolate. Reaction R01334. No gene is listed for this step.
(3) Glycolate + Oxygen => Glyoxylate + Hydrogen peroxide. Reaction R00475. No gene is listed for this step.
(4) Hydrogen peroxide => Oxygen. Reaction R00009. No gene is listed for this step.
(5) From the product of step 3: Glyoxylate + L-Glutamate => 2-Oxoglutarate + Glycine. Glycine + 2-Oxoglutarate <=> Glyoxylate + L-Glutamate (R00372, EC 2.6.1.44). Catalysed by alanine-glyoxylate transaminase / serine-glyoxylate transaminase / serine-pyruvate transaminase: NHU_00509.
Alternative to step 5: Glyoxylate => Glycine. L-Alanine + Glyoxylate <=> Pyruvate + Glycine (R00369, EC 2.6.1.44). Catalysed by alanine-glyoxylate transaminase / serine-glyoxylate transaminase / serine-pyruvate transaminase: NHU_00509.
(6) Glycine => L-Serine. Reaction R00945 (glyA), as in step 1 of module M00346.
(7) L-Serine + Glyoxylate => Hydroxypyruvate + Glycine. Reaction R00588 (NHU_00509), as in step 2 of module M00346.
(8) Hydroxypyruvate => D-Glycerate. Reaction R01388 or R01392. No gene is listed for this step.
(9) D-Glycerate => 3-Phospho-D-glycerate. Reaction R01514. No gene is listed for this step.
(10) From the product of step 7: Glycine => Ammonia. Reaction R01221 (NHU_01142, NHU_02181, lpd2, NHU_01140, NHU_01141), as in step 4 of module M00621.

Further reactions:
Crotonoyl-CoA <=> (S)-3-Hydroxybutanoyl-CoA. (S)-3-Hydroxybutanoyl-CoA <=> Crotonoyl-CoA + H2O (R03026, EC 4.2.1.150, 4.2.1.17). Catalysed by short-chain-enoyl-CoA hydratase: NHU_03603; 3-hydroxyacyl-CoA dehydrogenase / enoyl-CoA hydratase / 3-hydroxybutyryl-CoA epimerase: fadJ.
(S)-3-Hydroxybutanoyl-CoA <=> Acetoacetyl-CoA. (S)-3-Hydroxybutanoyl-CoA + NAD+ <=> Acetoacetyl-CoA + NADH + H+ (R01975, EC 1.1.1.35). Catalysed by 3-hydroxyacyl-CoA dehydrogenase / enoyl-CoA hydratase / 3-hydroxybutyryl-CoA epimerase: fadJ; 3-hydroxyacyl-CoA dehydrogenase: NHU_02995.
Pyruvate => Oxaloacetate. ATP + Pyruvate + HCO3- <=> ADP + Orthophosphate + Oxaloacetate (R00344, EC 6.4.1.1). Catalysed by pyruvate carboxylase: pyc (NHU_01186).
beta-D-Glucose 6-phosphate => D-Glucono-1,5-lactone 6-phosphate. beta-D-Glucose 6-phosphate + NAD+ <=> D-Glucono-1,5-lactone 6-phosphate + NADH + H+ (R10907, EC 1.1.1.363). Catalysed by glucose-6-phosphate 1-dehydrogenase: zwf-1.
Acetate => Acetyl-CoA. ATP + Acetate + CoA <=> AMP + Diphosphate + Acetyl-CoA (R00235, EC 6.2.1.1). Catalysed by acetyl-CoA synthetase: acsA3 (NHU_00193), acsA1 (NHU_03009), NHU_04470.
Formate + Tetrahydrofolate => 10-Formyltetrahydrofolate. Tetrahydrofolate + Formate + ATP <=> ADP + Orthophosphate + 10-Formyltetrahydrofolate (R00943, EC 6.3.4.3). Catalysed by formate--tetrahydrofolate ligase: NHU_03105.
10-Formyltetrahydrofolate => 5,10-Methenyltetrahydrofolate. 5,10-Methenyltetrahydrofolate + H2O <=> 10-Formyltetrahydrofolate + H+ (R01655, EC 3.5.4.9). Catalysed by methylenetetrahydrofolate dehydrogenase (NADP+) / methenyltetrahydrofolate cyclohydrolase: folD (NHU_03103).
5,10-Methenyltetrahydrofolate => 5,10-Methylenetetrahydrofolate. 5,10-Methylenetetrahydrofolate + NADP+ <=> 5,10-Methenyltetrahydrofolate + NADPH (R01220, EC 1.5.1.5). Catalysed by methylenetetrahydrofolate dehydrogenase (NADP+) / methenyltetrahydrofolate cyclohydrolase: folD.
5,10-Methylenetetrahydrofolate => 5-Methyltetrahydrofolate. 5-Methyltetrahydrofolate + NAD+ <=> 5,10-Methylenetetrahydrofolate + NADH + H+ (R07168, EC 1.5.1.54). Catalysed by methylenetetrahydrofolate reductase (NADH): NHU_01599, NHU_02492.
Propanoyl-CoA => Propenoyl-CoA. Electron-transferring flavoprotein + Propanoyl-CoA <=> Reduced electron-transferring flavoprotein + Propenoyl-CoA (R04432, EC 1.3.8.1). Catalysed by butyryl-CoA dehydrogenase: NHU_04473.
3-Oxopropanoate => Acetyl-CoA. 3-Oxopropanoate + CoA + NAD+ <=> Acetyl-CoA + CO2 + NADH + H+ (R00705, EC 1.2.1.18, 1.2.1.27). Catalysed by malonate-semialdehyde dehydrogenase (acetylating) / methylmalonate-semialdehyde dehydrogenase: mmsA (NHU_02450).
3-Oxopropanoate => Acetyl-CoA. 3-Oxopropanoate + CoA + NADP+ <=> Acetyl-CoA + CO2 + NADPH + H+ (R00706, EC 1.2.1.18). Catalysed by malonate-semialdehyde dehydrogenase (acetylating) / methylmalonate-semialdehyde dehydrogenase: mmsA.
Trimethylamine => 2-(Methylthio)ethanesulfonate. Trimethylamine + Coenzyme M <=> 2-(Methylthio)ethanesulfonate + Dimethylamine (R09124, EC 2.1.1.250). Catalysed by trimethylamine---corrinoid protein Co-methyltransferase: NHU_02107.
2-Dehydro-3-deoxy-D-gluconate => 2-Dehydro-3-deoxy-6-phospho-D-gluconate. ATP + 2-Dehydro-3-deoxy-D-gluconate <=> ADP + 2-Dehydro-3-deoxy-6-phospho-D-gluconate (R01541, EC 2.7.1.45). Catalysed by 2-dehydro-3-deoxygluconokinase: kdgK (NHU_01481).
Oxaloacetate => Phosphoenolpyruvate. ATP + Oxaloacetate <=> ADP + Phosphoenolpyruvate + CO2 (R00341, EC 4.1.1.49). Catalysed by phosphoenolpyruvate carboxykinase (ATP): NHU_03554.
D-Ribose 5-phosphate <=> 5-Phospho-alpha-D-ribose 1-diphosphate. ATP + D-Ribose 5-phosphate <=> AMP + 5-Phospho-alpha-D-ribose 1-diphosphate (R01049, EC 2.7.6.1). Catalysed by ribose-phosphate pyrophosphokinase: prsA (NHU_00316).
Pyruvate => Acetyl-CoA. Pyruvate + CoA + NAD+ <=> Acetyl-CoA + CO2 + NADH + H+ (R00209, EC 1.2.1.104). Catalysed by pyruvate dehydrogenase E1 component subunit alpha: pdhA1 (NHU_02743); pyruvate dehydrogenase E1 component subunit beta: pdhB (NHU_02744); dihydrolipoyl dehydrogenase: NHU_02181, lpd2; pyruvate dehydrogenase E2 component (dihydrolipoyllysine-residue acetyltransferase): NHU_02745, NHU_04396.
Butanoyl-CoA => Crotonoyl-CoA. Butanoyl-CoA + FAD <=> FADH2 + Crotonoyl-CoA (R01175, EC 1.3.8.1). Catalysed by butyryl-CoA dehydrogenase: NHU_04473.
Crotonoyl-CoA => Butanoyl-CoA. Butanoyl-CoA + NADP+ <=> Crotonoyl-CoA + NADPH + H+ (R09738, EC 1.3.1.86). Catalysed by crotonyl-CoA reductase: ttmP (NHU_00907).
(S)-3-Hydroxybutanoyl-CoA <=> Acetoacetyl-CoA. (S)-3-Hydroxybutanoyl-CoA + NADP+ <=> Acetoacetyl-CoA + NADPH + H+ (R01976, EC 1.1.1.157). Catalysed by 3-hydroxybutyryl-CoA dehydrogenase: hbdA (NHU_03546).
2-Oxoglutarate => Succinyl-CoA. 2-Oxoglutarate + CoA + NAD+ <=> Succinyl-CoA + CO2 + NADH + H+ (R08549, EC 1.2.1.105). Catalysed by 2-oxoglutarate dehydrogenase E1 component: sucA; dihydrolipoyl dehydrogenase: NHU_02181, lpd2; 2-oxoglutarate dehydrogenase E2 component (dihydrolipoamide succinyltransferase): sucB.
alpha-D-Glucose 6-phosphate <=> beta-D-Fructose 6-phosphate (R02740, EC 5.3.1.9). Catalysed by glucose-6-phosphate isomerase: pgi.
L-Serine => Ammonia + Pyruvate. L-Serine <=> Pyruvate + Ammonia (R00220, EC 4.3.1.17, 4.3.1.19). Catalysed by L-serine dehydratase: NHU_03164; threonine dehydratase: NHU_01045, NHU_01819, NHU_04028.
Formate => CO2. Formate + NAD+ <=> H+ + CO2 + NADH (R00519, EC 1.17.1.9). Catalysed by formate dehydrogenase major subunit: NHU_01410; formate dehydrogenase iron-sulfur subunit: NHU_01411; formate dehydrogenase subunit delta: fdsD (NHU_01408); formate dehydrogenase subunit gamma: NHU_01412.
Formaldehyde => Formate. S-Formylglutathione + H2O <=> Formate + Glutathione (R00527, EC 3.1.2.12). Catalysed by S-formylglutathione hydrolase: NHU_03924.
Formaldehyde => Formate. S-(Hydroxymethyl)glutathione + NAD+ <=> S-Formylglutathione + NADH + H+ (R06983, EC 1.1.1.284). Catalysed by S-(hydroxymethyl)glutathione dehydrogenase / alcohol dehydrogenase: adhCc (NHU_03562).

Modules complete in this genome:
Serine biosynthesis, glycerate-3P => serine (M00020)
Cysteine biosynthesis, serine => cysteine (M00021)
Citrate cycle, first carbon oxidation, oxaloacetate => 2-oxoglutarate (M00010)
Citrate cycle, second carbon oxidation, 2-oxoglutarate => oxaloacetate (M00011)
Glyoxylate cycle (M00012)
Glycolysis, core module involving three-carbon compounds (M00002)
PRPP biosynthesis, ribose-5P => PRPP (M00005)
Glycolysis (Embden-Meyerhof pathway), glucose => pyruvate (M00001)
Pentose phosphate pathway, non-oxidative phase, fructose-6P => ribose-5P (M00007)
Entner-Doudoroff pathway, glucose-6P => glyceraldehyde-3P + pyruvate (M00008)
Citrate cycle (TCA cycle, Krebs cycle) (M00009)
Ethylmalonyl pathway (M00373)
Propanoyl-CoA metabolism, propanoyl-CoA => succinyl-CoA (M00741)
Glycine cleavage system (M00621)
Phosphate acetyltransferase-acetate kinase pathway, acetyl-CoA => acetate (M00579)
Pyruvate oxidation, pyruvate => acetyl-CoA (M00307)
Reductive pentose phosphate cycle (Calvin cycle) (M00165)
CAM (Crassulacean acid metabolism), light (M00169)
Methylcitrate cycle (M00982)
